Cardiolipin Biosynthesis CL(a-13:0/17:0/18:0/23:0) (SMP0224227)

Organism: Homo sapiens
Category: Metabolite Pathway / Metabolic

Summary
Cardiolipin (CL) is an important component of the inner mitochondrial membrane where it constitutes about 20% of the total lipid composition. It is essential for the optimal function of numerous enzymes that are involved in mitochondrial energy metabolism (Wikipedia). Cardiolipin biosynthesis occurs mainly in the mitochondria, but there also exists an alternative synthesis route for CDP-diacylglycerol that takes place in the endoplasmic reticulum. This second route may supplement this pathway. All membrane-localized enzymes are coloured dark green in the image. First, dihydroxyacetone phosphate (or glycerone phosphate) from glycolysis is used by the cytosolic enzyme glycerol-3-phosphate dehydrogenase [NAD(+)] to synthesize sn-glycerol 3-phosphate. Second, the mitochondrial outer membrane enzyme glycerol-3-phosphate acyltransferase esterifies an acyl-group to the sn-1 position of sn-glycerol 3-phosphate to form 1-acyl-sn-glycerol 3-phosphate (lysophosphatidic acid or LPA). Third, the enzyme 1-acyl-sn-glycerol-3-phosphate acyltransferase converts LPA into phosphatidic acid (PA or 1,2-diacyl-sn-glycerol 3-phosphate) by esterifying an acyl-group to the sn-2 position of the glycerol backbone. PA is then transferred to the inner mitochondrial membrane to continue cardiolipin synthesis. Fourth, magnesium-dependent phosphatidate cytidylyltransferase catalyzes the conversion of PA into CDP-diacylglycerol. Fifth, CDP-diacylglycerol--glycerol-3-phosphate 3-phosphatidyltransferase synthesizes phosphatidylglycerophosphate (PGP). Sixth, phosphatidylglycerophosphatase and protein-tyrosine phosphatase dephosphorylates PGP to form phosphatidylglycerol (PG). Last, cardiolipin synthase catalyzes the synthesis of cardiolipin by transferring a phosphatidyl group from a second CDP-diacylglycerol to PG. It requires a divalent metal cation cofactor.

References
PMID 16678169, PMID 21173190, PMID 22409430, PMID 16460752, PMID 24549054, PMID 7772607, PMID 14702039, PMID 17974005